Aromatic Compound degradation in an organism or community that the file does not name
Subsystem of SRR9222046.asm1 (Gibbons-Lab/2021_microbiome_course_data), a genome-scale metabolic model of an organism or community that the file does not name. It holds 4 reactions and 1 gene.
The model file names no subsystems; reactions are grouped by the subsystem or pathway that their identifiers have in BiGG, VMH, KEGG or MetaCyc, so a group may be only a fragment of its pathway.

1. Benzoylsuccinyl-CoA thiolase
   CoA + 4 H+ + O-Succinylbenzoyl-CoA ⇌ Benzoyl-CoA + Succinyl-CoA  (cytosol)

2. Benzyl alcohol dehydrogenase, EC 1.1.1.1, 1.1.1.21, 1.1.1.90
   Benzyl alcohol + NAD+ ⇌ Benzaldehyde + H+ + NADH  (cytosol)
   Genes: k141_19_13

3. Benzaldehyde dehydrogenase, EC 1.2.1.28, 1.2.1.29
   Benzaldehyde + H2O + NAD+ ⇌ Benzoate + 2 H+ + NADH  (cytosol)

4. Benzoate CoA ligase, EC 6.2.1.25
   ATP + Benzoate + CoA + 4 H+ → AMP + Benzoyl-CoA + Diphosphate  (cytosol)